One subsystem of 1263001.0 (lanl/friendlyNets), a genome-scale metabolic model of Firmicutes bacterium CAG:114: 3 reactions and 8 genes.
The model file names no subsystems; reactions are grouped by the subsystem or pathway that their identifiers have in BiGG, VMH, KEGG or MetaCyc, so a group may be only a fragment of its pathway.

reaction | equation | compartment | EC | gene rule | PMID
ATP:glycerol 3-phosphotransferase | Glycerol + ATP -> ADP + H+ + Glycerol-3-phosphate | cytosol | 2.7.1.30 | CCY25797.1 | -
Glycerol:NAD+ oxidoreductase | NAD + Glycerol <-> NADH + H+ + D-Glyceraldehyde | cytosol | 1.1.1.-, 1.1.1.1, 1.1.1.21 | CCY26414.1 or CCY26921.1 or CCY28631.1 or CCY27833.1 or CCY25666.1 | -
D-Glyceraldehyde:NAD+ oxidoreductase | H2O + NAD + D-Glyceraldehyde -> NADH + 2 H+ + Glycerate | cytosol | 1.2.1.3 | CCY26890.1 or CCY25665.1 | -

Subsystem: Glycerolipid metabolism